Stanieria-Cyanosphaera (paromita98/RECONSTRUCTION-OF-GENOME-SCALE-METABOLIC-MODEL): traumatin and (Z)-3-hexen-1-yl acetate biosynthesis
Organism: Stanieria cyanosphaera
4 reactions and 2 genes.

1. Ethanol:NADP+ oxidoreductase (rxn00536_c0), EC 1.1.1.2
   NADP + Ethanol <-> H+ + NADPH + Acetaldehyde  (cytosol)
   Genes: NC_019748_1_3754520_3757081
   KEGG R00746; MetaNetX MNXR95726

2. Glycerol:NADP+ oxidoreductase (rxn00765_c0), EC 1.1.1.2
   NADP + Glycerol <-> H+ + NADPH + D-Glyceraldehyde  (cytosol)
   Genes: NC_019748_1_3754520_3757081 or NC_019748_1_95174_94347
   KEGG R01041; MetaNetX MNXR95711

3. indole-3-ethanol:NADP+ oxidoreductase (rxn01939_c0), EC 1.1.1.2
   NADP + Tryptophol <-> H+ + NADPH + Indoleacetaldehyde  (cytosol)
   Genes: NC_019748_1_3754520_3757081
   KEGG R02680; MetaNetX MNXR107662

4. 6-Hydroxyhexanoate:NADP+ oxidoreductase (rxn03546_c0), EC 1.1.1.2
   NADP + 6-Hydroxyhexanoate <-> H+ + NADPH + 6-Oxohexanoate  (cytosol)
   Genes: NC_019748_1_3754520_3757081
   KEGG R05231; MetaNetX MNXR109407